Cardiolipin Biosynthesis CL(18:1(9Z)/22:6(4Z,7Z,10Z,13Z,16Z,19Z)/14:0/20:4(5Z,8Z,11Z,14Z)) (PW299372)

Organism: Mus musculus
Category: Metabolic
Propagated by homology from PW217940

Description
Cardiolipin (CL) is an important component of the inner mitochondrial membrane where it constitutes about 20% of the total lipid composition. It is essential for the optimal function of numerous enzymes that are involved in mitochondrial energy metabolism (Wikipedia). Cardiolipin biosynthesis occurs mainly in the mitochondria, but there also exists an alternative synthesis route for CDP-diacylglycerol that takes place in the endoplasmic reticulum. This second route may supplement this pathway. All membrane-localized enzymes are coloured dark green in the image. First, dihydroxyacetone phosphate (or glycerone phosphate) from glycolysis is used by the cytosolic enzyme glycerol-3-phosphate dehydrogenase [NAD(+)] to synthesize sn-glycerol 3-phosphate. Second, the mitochondrial outer membrane enzyme glycerol-3-phosphate acyltransferase esterifies an acyl-group to the sn-1 position of sn-glycerol 3-phosphate to form 1-acyl-sn-glycerol 3-phosphate (lysophosphatidic acid or LPA). Third, the enzyme 1-acyl-sn-glycerol-3-phosphate acyltransferase converts LPA into phosphatidic acid (PA or 1,2-diacyl-sn-glycerol 3-phosphate) by esterifying an acyl-group to the sn-2 position of the glycerol backbone. PA is then transferred to the inner mitochondrial membrane to continue cardiolipin synthesis. Fourth, magnesium-dependent phosphatidate cytidylyltransferase catalyzes the conversion of PA into CDP-diacylglycerol. Fifth, CDP-diacylglycerol--glycerol-3-phosphate 3-phosphatidyltransferase synthesizes phosphatidylglycerophosphate (PGP). Sixth, phosphatidylglycerophosphatase and protein-tyrosine phosphatase dephosphorylates PGP to form phosphatidylglycerol (PG). Last, cardiolipin synthase catalyzes the synthesis of cardiolipin by transferring a phosphatidyl group from a second CDP-diacylglycerol to PG. It requires a divalent metal cation cofactor.

Reactions among these elements
1. Dihydroxyacetone phosphate + NADH => Glycerol 3-phosphate + NAD; catalyst: Glycerol-3-phosphate dehydrogenase [NAD(+)], cytoplasmic (Gpd1)
2. Oleoyl-CoA + Glycerol 3-phosphate => Coenzyme A + LysoPA(18:1(9Z)/0:0); catalyst: Glycerol-3-phosphate acyltransferase (Gpam), glycerol-3-phosphate acyltransferase
3. LysoPA(18:1(9Z)/0:0) + Docosahexaenoyl-CoA => PA(18:1(9Z)/22:6(4Z,7Z,10Z,13Z,16Z,19Z)) + Coenzyme A; catalyst: 1-Acyl-sn-glycerol-3-phosphate acyltransferase epsilon (Agpat5)
4. Cytidine triphosphate + PA(18:1(9Z)/22:6(4Z,7Z,10Z,13Z,16Z,19Z)) => Pyrophosphate + CDP-DG(18:1(9Z)/22:6(4Z,7Z,10Z,13Z,16Z,19Z)); catalyst: Phosphatidate cytidylyltransferase 2 (Cds2)
5. CDP-DG(18:1(9Z)/22:6(4Z,7Z,10Z,13Z,16Z,19Z)) + Glycerol 3-phosphate => PGP(18:1(9Z)/22:6(4Z,7Z,10Z,13Z,16Z,19Z)) + Cytidine monophosphate; catalyst: CDP-diacylglycerol--glycerol-3-phosphate 3-phosphatidyltransferase, mitochondrial (Pgs1)

Proteins
Glycerol-3-phosphate dehydrogenase [NAD(+)], cytoplasmic (Gpd1, P13707); Glycerol-3-phosphate dehydrogenase [NAD(+)], cytoplasmic (Gpd1, Q5DTS5); 1-Acyl-sn-glycerol-3-phosphate acyltransferase epsilon (Agpat5, Q9D1E8); 1-acyl-sn-glycerol-3-phosphate acyltransferase epsilon (Agpat5, Q8CGN6); Phosphatidate cytidylyltransferase 2 (Cds2, Q99L43); Phosphatidate cytidylyltransferase 2 (Cds2, Q6NSU1); CDP-diacylglycerol--glycerol-3-phosphate 3-phosphatidyltransferase, mitochondrial (Pgs1, Q8BHF7); CDP-diacylglycerol--glycerol-3-phosphate 3-phosphatidyltransferase, mitochondrial (Pgs1, Q8R4R7); Phosphatidylglycerophosphatase and protein-tyrosine phosphatase 1 (Ptpmt1, Q66GT5); Phosphatidylglycerophosphatase and protein-tyrosine phosphatase 1 (Ptpmt1, Q9D622); Glycerol-3-phosphate acyltransferase; Cardiolipin synthase

Genes in the diagram
Gpam, Crls1

Metabolites
CDP-DG(14:0/20:4(5Z,8Z,11Z,14Z)); CDP-DG(18:1(9Z)/22:6(4Z,7Z,10Z,13Z,16Z,19Z)); Coenzyme A; Cytidine monophosphate; Cytidine triphosphate; Dihydroxyacetone phosphate; Docosahexaenoyl-CoA; Glycerol 3-phosphate; Hydrogen Ion; LysoPA(18:1(9Z)/0:0); NAD; NADH; Oleoyl-CoA; PA(18:1(9Z)/22:6(4Z,7Z,10Z,13Z,16Z,19Z)); PG(16:0/16:0); PGP(18:1(9Z)/22:6(4Z,7Z,10Z,13Z,16Z,19Z)); Phosphate; Pyrophosphate; Water